filtered-Reactions.tbl (DriesClose/Validation-PaRMMoSaHN): NAD de novo biosynthesis III
Organism: an organism or community that the file does not name
6 reactions and 4 genes.

1. ATP:nicotinamide-nucleotide adenylyltransferase, EC 2.7.7.18
   ATP + Nicotinamide ribonucleotide <-> NAD + PPi  (cytosol)
   KEGG R00137; MetaNetX MNXR95841

2. glycerone phosphate:iminosuccinate alkyltransferase (cyclizing), EC 2.5.1.72
   Iminoaspartate + Glycerone-phosphate -> 2 H2O + Phosphate + Quinolinate  (cytosol)
   Genes: BPNJPA_15115
   KEGG R04292; MetaNetX MNXR103400

3. Nicotinate-nucleotide:pyrophosphate phosphoribosyltransferase (carboxylating), EC 2.4.2.19
   H+ + PRPP + Quinolinate -> CO2 + PPi + Nicotinate ribonucleotide  (cytosol)
   Genes: BPNJPA_15105 or BPNJPA_15110
   KEGG R03348; MetaNetX MNXR101980

4. ATP:nicotinamide-nucleotide adenylyltransferase, EC 2.7.7.18
   ATP + Nicotinate ribonucleotide <-> PPi + Deamido-NAD  (cytosol)
   KEGG R03005; MetaNetX MNXR101978

5. deamido-NAD+:ammonia ligase (AMP-forming), EC 6.3.5.1
   NH3 + ATP + Deamido-NAD -> 2 H+ + NAD + AMP + PPi  (cytosol)
   Genes: BPNJPA_10820
   KEGG R00189; MetaNetX MNXR101897

6. Deamido-NAD+:L-glutamine amido-ligase (AMP-forming), EC 6.3.5.1
   H2O + ATP + L-Glutamine + Deamido-NAD -> 2 H+ + NAD + L-Glutamate + AMP + PPi  (cytosol)
   Genes: BPNJPA_10820
   KEGG R00257; MetaNetX MNXR97678

Genes: BPNJPA_10820, BPNJPA_15105, BPNJPA_15110, BPNJPA_15115